iPSC_DA (opencobra/cobratoolbox), a genome-scale metabolic model of Homo sapiens: subsystems with one or two reactions

Butanoate metabolism
- Water + Crotonoyl Coenzyme A <-> (R)-3-Hydroxybutanoyl Coenzyme A in the mitochondrion. 3-Hydroxybutyryl Coenzyme A Dehydratase, Mitochondrial (EC 4.2.1.55), encoded by ECHDC2.
- Nicotinamide Adenine Dinucleotide + (R)-3-Hydroxybutyrate <-> Proton + Nicotinamide Adenine Dinucleotide - Reduced + Acetoacetate in the mitochondrion. (R)-3-Hydroxybutanoate:NAD+ Oxidoreductase (EC 1.1.1.30), encoded by (BDH1) or (BDH1) or (BDH1).

Vitamin C metabolism
- Nicotinamide Adenine Dinucleotide Phosphate - Reduced + Dehydroascorbide -> Nicotinamide Adenine Dinucleotide Phosphate + L-Ascorbate in the cytosol. Dehydroascorbate Reductase, encoded by (GLRX) or (GLRX2) or (GLRX2).

Glyoxylate and dicarboxylate metabolism
- Proton + Nicotinamide Adenine Dinucleotide Phosphate - Reduced + Glyoxylate -> Nicotinamide Adenine Dinucleotide Phosphate + Glycolate in the mitochondrion. Glycolate Dehydrogenase (NADP), Mitochondrial (EC 1.1.1.79), no gene assigned.

Heme degradation
- 3 Oxygen + 5 Proton + 3 Nicotinamide Adenine Dinucleotide Phosphate - Reduced + Protoheme -> 3 Water + 3 Nicotinamide Adenine Dinucleotide Phosphate + Biliverdin + Carbon Monoxide + Iron (Fe2+) in the cytosol. Heme Oxygenase 1 (EC 1.14.99.3), encoded by (HMOX1) or (HMOX2).
- 2 Proton + Bilirubin + Uridine-5?-Diphosphate-Glucuronate <-> Uridine Diphosphate + Mono(Glucosyluronic Acid)Bilirubin in the cytosol. UDP-Glucuronosyltransferase 1-10 Precursor, Cytosol, no gene assigned.

Vitamin B6 metabolism
- Water + Pyridoxamine 5-Phosphate -> Orthophosphate + Pyridoxamine in the cytosol. Hypothetical Enyme (EC 3.1.3.74), encoded by PDXP.
- Adenosine Triphosphate + Pyridoxamine -> Proton + Adenosine Diphosphate + Pyridoxamine 5-Phosphate in the cytosol. Pyridoxamine Kinase (EC 2.7.1.35), encoded by PDXK.

Cytochrome metabolism
- Oxygen + Proton + Nicotinamide Adenine Dinucleotide Phosphate - Reduced + Debrisoquine -> Water + Nicotinamide Adenine Dinucleotide Phosphate + 4-Hydroxy Debrisoquine in the cytosol. Cytochrome P450 2D6, encoded by CYP2D6.

CoA catabolism
- Water + Pantetheine 4-Phosphate -> Orthophosphate + Pantetheine in the cytosol. Phosphatase (Pan4P) (EC 3.1.3.-), no gene assigned.
- Water + Pantetheine -> (R)-Pantothenate + Cysteamine in the cytosol. (R)-Pantetheine Amidohydrolase (EC 3.5.1.92), encoded by (VNN1) and (VNN2) and (VNN3P) or (VNN1) and (VNN2) and (VNN3P) or (VNN1) and (VNN2) and (VNN3P) or (VNN1) and (VNN3P) and (VNN2) or (VNN2) and (VNN1) and (VNN3P) or (VNN1) and (VNN3P) and (VNN2).

D-alanine metabolism
- Proton [cytosol] + Pyruvate [cytosol] <-> Proton [peroxisome] + Pyruvate [peroxisome]. Pyruvate Peroxisomal Transport via Proton Symport, encoded by (SLC16A1) or (SLC16A7).

Histidine metabolism
- S-Adenosyl-L-Methionine + Histamine -> Proton + S-Adenosyl-L-Homocysteine + N(Tele)-Methylhistaminium in the cytosol. S-Adenosyl-L-Methionine:Histamine N-Tele-Methyltransferase (EC 2.1.1.8), encoded by HNMT.

Nucleotide sugar metabolism
- Proton + Uridine-5?-Diphosphate-Glucuronate -> Carbon Dioxide + Uridine-5'-Diphosphate-Alpha-D-Xylose in the Golgi apparatus. UDP-D-Glucuronate Decarboxylase, Golgi Apparatus (EC 4.1.1.35), encoded by UXS1.

Arachidonic acid metabolism
- 5(S)-Hydroperoxyeicosatetraenoic Acid + 2 Reduced Glutathione -> Water + Glutathione Disulfide (Oxidized Glutathione) + 5-Hydroxyeicosatetraenoate in the cytosol. Glutathione Peroxidase, encoded by GPX7 or PRDX6 or GPX8 or GPX4 or GPX2 or GPX6 or GPX3 or GPX5 or GPX1.
- Oxygen + 2 5-Hydroxyeicosatetraenoate -> 2 5,15-Dihydroxyeicosatetraenoic Acid in the cytosol. Arachidonate 5-Lipoxygenase, no gene assigned.

Leukotriene metabolism
- Proton + Leukotriene C4 -> Leukotriene D4 + 5-L-Gamma-Glutamyl Amino Acid in the extracellular space. Gamma-Glutamyltransferase, encoded by GGT5 or GGT1 or GGT7 or GGT6 or GGT3P.
- Nicotinamide Adenine Dinucleotide Phosphate + 10,11-Dihydro-12-Epi-Leukotriene B4 <-> Proton + Nicotinamide Adenine Dinucleotide Phosphate - Reduced + 10,11-Dihydro-12-Oxo-Ltb4 in the cytosol. Carbonyl Reductase (NADPH), encoded by DHRS4 or CBR1 or CBR3.

Glycine, serine, alanine, and threonine metabolism
- Proton + Nicotinamide Adenine Dinucleotide Phosphate - Reduced + Formaldehyde + Sarcosine <-> Water + Nicotinamide Adenine Dinucleotide Phosphate + N,N-Dimethylglycine in the cytosol. N, N-Dimethylglycine:Electron-Transfer Flavoprotein Oxidoreductase (Demethylating), encoded by PDPR or DMGDH.
- Adenosine Triphosphate + L-Homoserine -> Proton + Adenosine Diphosphate + O-Phosphonato-L-Homoserine in the cytosol. ATP:L-Homoserine O-Phosphotransferase, no gene assigned.

Lipoate metabolism
- Proton + Nicotinamide Adenine Dinucleotide - Reduced + Lipoate <-> Nicotinamide Adenine Dinucleotide + Dihydrolipoamide in the cytosol. Dihydrolipoyl Dehydrogenase, encoded by DLD.

Propanoate metabolism
- Proton + Nicotinamide Adenine Dinucleotide Phosphate - Reduced + Malonyl Coenzyme A <-> Water + Nicotinamide Adenine Dinucleotide Phosphate + 3-Oxopropionyl Coenzyme A in the mitochondrion. 3-Oxopropionyl Coenzyme A:NAD+ Oxidoreductase, no gene assigned.
- Nicotinamide Adenine Dinucleotide Phosphate + 3-Hydroxypropanoyl Coenzyme A <-> Proton + Nicotinamide Adenine Dinucleotide Phosphate - Reduced + 3-Oxopropionyl Coenzyme A in the mitochondrion. HMR 9804, encoded by HSD17B14 or HSD3B7 or DHRS2 or HTATIP2 or HSD17B8 or RDH10 or MDH1B or RDH12 or CBR4 or CTBP1 or RDH13 or BDH2 or HSD11B1L or SDR9C7 or SDR16C5 or HSD11B2 or SDR42E2 or SDR42E1 or WWOX or AKR1C1 or AKR1C8 or ADH5 or AKR1B10 or HSD17B11 or AKR1C4 or HSD17B8 or HSD17B8 or AKR1B15 or HSD17B8 or HSD17B8 or HSD17B8 or RDH14.